One subsystem of AGORA2 Acinetobacter baumannii AB 2008 15 45, a genome-scale metabolic model of Acinetobacter baumannii AB 2008 15 45, version 2.01: 15 reactions and 7 genes.

1. 8-amino-7-oxononanoate synthase, EC 2.3.1.47
   L-alanine + H+ + Pimeloyl-CoA ⇌ 8-Amino-7-oxononanoate + CO2 + CoA  (cytosol)

2. adenosylmethionine-8-amino-7-oxononanoate transaminase, EC 2.6.1.62
   8-Amino-7-oxononanoate + S-Adenosyl-L-methionine ⇌ S-Adenosyl-4-methylthio-2-oxobutanoate + 7,8-Diaminononanoate  (cytosol)
   Genes: 1221256.3.3709.peg

3. dethiobiotin synthase, EC 6.3.3.3
   ATP + CO2 + 7,8-Diaminononanoate → ADP + Dethiobiotin + 3 H+ + phosphate  (cytosol)
   Genes: 1221256.3.3712.peg

4. Biotin synthase, EC 2.8.1.6
   S-Adenosyl-L-methionine + Dethiobiotin + Sulfur → Biotin + 5-Deoxyadenosine + H+ + L-methionine  (cytosol)
   Genes: 1221256.3.2427.peg

5. biotin-carboxyl-carrier-protein:carbon-dioxide ligase (ADP-forming)
   Holocarboxylase (biotin covalent bound to Lys residue of apoC) + ATP + Bicarbonate → ADP + Carboxybiotin-carboxyl-carrier protein + H+ + phosphate  (cytosol)
   Genes: unknown gene and (B752_RS0118215 or B752_RS0119535) and unknown gene and (B752_RS0118220 or B752_RS0119535)

6. Malonyl-CoA methyltransferase BioC, EC 2.1.1.197
   S-Adenosyl-L-methionine + Malonyl-CoA → S-Adenosyl-L-homocysteine + Malonyl-CoA methyl ester  (cytosol)

7. Malonyl-CoA condensation catalyzed by FabH
   H+ + Malonyl-[acyl-carrier protein] + Malonyl-CoA methyl ester → 3-ketoglutaryl-ACP methyl ester + CO2 + CoA  (cytosol)

8. 3-ketoacyl-ACP-reductase (FabG)
   3-ketoglutaryl-ACP methyl ester + H+ + NADPH → 3-hydroxyglutaryl-ACP methyl ester + NADP+  (cytosol)

9. 3-hydroxyacyl-ACP-dehydratase (FabZ)
   3-hydroxyglutaryl-ACP methyl ester → Enoylglutaryl-ACP methyl ester + H2O  (cytosol)

10. Enoyl-ACP-reductase (FabI)
   Enoylglutaryl-ACP methyl ester + H+ + NADPH → Glutaryl-ACP methyl ester + NADP+  (cytosol)

11. Glutaryl-ACP condensation catalyzed by FabB or FabF
   Glutaryl-ACP methyl ester + H+ + Malonyl-[acyl-carrier protein] → 3-ketopimeloyl-ACP methyl ester + acyl carrier protein + CO2  (cytosol)

12. 3-ketoacyl-ACP-reductase (FabG)
   3-ketopimeloyl-ACP methyl ester + H+ + NADPH → 3-hydroxypimeloyl-ACP methyl ester + NADP+  (cytosol)

13. 3-hydroxyacyl-ACP-dehydratase (FabZ)
   3-hydroxypimeloyl-ACP methyl ester → Enoylpimeloyl-ACP methyl ester + H2O  (cytosol)

14. Enoyl-ACP-reductase (FabI)
   Enoylpimeloyl-ACP methyl ester + H+ + NADPH → NADP+ + Pimeloyl-ACP methyl ester  (cytosol)

15. Cleavage of ester from pimeloyl-ACP methyl ester (BioH), EC 3.1.1.85
   H2O + Pimeloyl-ACP methyl ester → H+ + methanol + Pimeloyl-ACP  (cytosol)
   Genes: 1221256.3.3708_6.peg

Subsystem: Biotin metabolism